A KEGG organism pathway
Organism: Borreliella garinii BgVir (Prokaryotes > Bacteria > Spirochaetota > Borreliella)
Derived from the reference map by orthology, which does not show that the pathway is active here.

Genes
secY (KK9_0519): SecY [K03076]
secE (KK9_0402): SecE [K03073]
secG (KK9_0053): SecG [K03075]
secD (KK9_0685): SecD [K03072]
secF (KK9_0686): SecF [K03074]
KK9_0684: Hypothetical protein [K03210]
KK9_0457: Putative inner membrane protein translocase component YidC [K03217]
secA (KK9_0152): SecA [K03070; EC 7.4.2.8]
ffh (KK9_0728): Ffh [K03106; EC 3.6.5.4]
ftsY (KK9_0075): FtsY [K03110]
lepB-1 (KK9_0030): LepB-1 [K03100; EC 3.4.21.89]
lepB-2 (KK9_0031): LepB-2 [K03100; EC 3.4.21.89]
lepB-3 (KK9_0269): LepB-3 [K03100; EC 3.4.21.89]
lspA (KK9_0490): LspA [K03101; EC 3.4.23.36]

The pathway described above: Protein export - Borreliella garinii BgVir
KEGG pathway bgb03060
Class: Genetic Information Processing > Folding, sorting and degradation
